Naphthalene degradation - Lactococcus lactis subsp. cremoris SK11
KEGG pathway llc00626
Organism: Lactococcus lactis subsp. cremoris SK11 (Prokaryotes > Bacteria > Bacilli > Lactococcus)
Derived from the reference map by orthology, which does not show that the pathway is active here.
Class: Metabolism > Xenobiotics biodegradation and metabolism

## Reactions
1-Hydroxymethylnaphthalene => 1-Naphthaldehyde. 1-Hydroxymethylnaphthalene + NAD+ <=> 1-Naphthaldehyde + NADH + H+ (R06917, EC 1.1.1.1). Catalysed by alcohol dehydrogenase: LACR_1641; acetaldehyde dehydrogenase / alcohol dehydrogenase: LACR_2457; alcohol dehydrogenase, propanol-preferring: LACR_1990.
(2-Naphthyl)methanol => 2-Naphthaldehyde. (2-Naphthyl)methanol + NAD+ <=> 2-Naphthaldehyde + NADH + H+ (R06927, EC 1.1.1.1). Catalysed by alcohol dehydrogenase: LACR_1641; acetaldehyde dehydrogenase / alcohol dehydrogenase: LACR_2457; alcohol dehydrogenase, propanol-preferring: LACR_1990.
